Pyruvate metabolism in an organism or community that the file does not name
Subsystem of SRR9274897.asm1 (Gibbons-Lab/2021_microbiome_course_data), a genome-scale metabolic model of an organism or community that the file does not name. It holds 17 reactions and 20 genes.
The model file names no subsystems; reactions are grouped by the subsystem or pathway that their identifiers have in BiGG, VMH, KEGG or MetaCyc, so a group may be only a fragment of its pathway.

- Acetate + ATP <=> Acetyl-adenylate + Diphosphate in the cytosol. AADb, encoded by k141_53_28.
- Acetyl-adenylate + CoA <=> Acetyl-CoA + AMP in the cytosol. AADa, encoded by k141_53_28.
- Acetaldehyde + CoA + NAD+ <=> Acetyl-CoA + H+ + NADH in the cytosol. Acetaldehyde dehydrogenase (acetylating) (EC 1.2.1.10), encoded by k141_53_41 or k141_92_95. Rhea 23288, 23289; KEGG R00228; MetaNetX MNXR95210.
- Acetyl-CoA + Phosphate <=> Acetyl phosphate + CoA in the cytosol. Phosphotransacetylase (EC 2.3.1.8), encoded by k141_139_5 or k141_52_140. Rhea 19521, 19522; KEGG R00230; MetaNetX MNXR103319.
- Acetate + ATP <=> Acetyl phosphate + ADP in the cytosol. Acetate kinase (EC 2.7.2.1, 2.7.2.15), encoded by k141_122_60 or k141_52_141. Rhea 11352, 11353; KEGG R00315; MetaNetX MNXR95269.
- Acetate + Succinyl-CoA <=> Acetyl-CoA + Succinate in the cytosol. Succinyl-CoA:acetate CoA transferase (EC 2.8.3.18), encoded by k141_48_23. Rhea 35711, 35712; KEGG R10343; MetaNetX MNXR104636.
- Hydroxy ethyl Thiamin diphosphate + Lipoamide <=> S-Acetyldihydrolipoamide + Thiamine diphosphate in the cytosol. 2-alpha-Hydroxyethylthiamine diphosphate lipoamide, no gene assigned.
- Acetate + ATP + CoA => Acetyl-CoA + AMP + Diphosphate in the cytosol. Acetyl-CoA synthetase (EC 6.2.1.1), encoded by k141_53_28. Rhea 23176, 23177; KEGG R00235; MetaNetX MNXR95413.
- Acetol cytosol + H+ + NADPH => (S)-Propane-1,2-diol + NADP+ in the cytosol. Aldose reductase (acetol), encoded by k141_33_154. MetaNetX MNXR95789.
- D-Lactate + NAD+ <=> H+ + NADH + Pyruvate in the cytosol. D-lactate dehydrogenase (EC 1.1.1.28), encoded by k141_55_19. Rhea 16369, 16370; KEGG R00704; MetaNetX MNXR101037.
- CoA + Pyruvate => Acetyl-CoA + Formate in the cytosol. Pyruvate formate lyase (EC 2.3.1.54), encoded by k141_167_53 or k141_167_54 or (k141_167_53 and k141_167_54). Rhea 11844, 11845; KEGG R00212; MetaNetX MNXR102514.
- CoA + Flavodoxin (oxidized) - obsolete + H+ + Pyruvate => Acetyl-CoA + CO2 + Flavodoxin (reduced) - obsolete in the cytosol. Pyruvate flavodoxin oxidoreductase (EC 1.2.7.-, 1.2.7.1), encoded by k141_49_40. KEGG R10866; MetaNetX MNXR102515.
- ATP [cytosol] + H2O [cytosol] + Sodium [cytosol] => ADP [cytosol] + H+ [cytosol] + Sodium [extracellular space] + Phosphate [cytosol]. Sodium transport out via ABC system (EC 3.6.3.15, 3.6.3.7), encoded by k141_167_62 or (k141_76_4 and k141_76_5). Rhea 14633, 14634; MetaNetX MNXR101802.
- H+ + Oxaloacetate => CO2 + Pyruvate in the cytosol. Oxaloacetate decarboxylase (EC 1.1.1.38, 1.1.1.40, 4.1.1.3), encoded by k141_139_5 or k141_92_111 or (k141_92_110 and k141_92_111). Rhea 15641, 15642; KEGG R00217; MetaNetX MNXR102097.
- H+ [cytosol] + 2 Sodium [cytosol] + Oxaloacetate [cytosol] => CO2 [cytosol] + 2 Sodium [periplasm] + Pyruvate [cytosol]. Oxaloacetate decarboxylase sodium pump, encoded by k141_150_36 and k141_92_111. MetaNetX MNXR102098.
- Acetaldehyde + H+ + NADH <=> Ethanol + NAD+ in the cytosol. Alcohol dehydrogenase  reverse rxn  acetaldehyde   ethanol (EC 1.1.1.1, 1.1.1.71), encoded by k141_167_165 or k141_53_41. Rhea 25290, 25291; KEGG R00754; MetaNetX MNXR95725.
- Ethanol + NAD+ <=> Acetaldehyde + H+ + NADH in the cytosol. Alcohol dehydrogenase (ethanol) (EC 1.1.1.1, 1.1.1.71), encoded by k141_167_165 or k141_53_41. Rhea 25290, 25291; KEGG R00754; MetaNetX MNXR95725.

Genes: k141_53_28, k141_53_41, k141_92_95, k141_122_60, k141_52_141, k141_167_165, k141_33_154, k141_55_19, k141_167_62, k141_76_4, k141_76_5, k141_139_5, k141_92_111, k141_92_110, k141_150_36, k141_167_53, k141_167_54, k141_49_40, k141_52_140, k141_48_23